Pathway: Nucleotide metabolism - Mycobacterium branderi
KEGG pathway mbrd01232
Organism: Mycobacterium branderi (Prokaryotes > Bacteria > Actinomycetota > Mycobacterium)
Genes are placed on KEGG's reference pathway by orthology. The organism may not use every step.
Class: Pathway map

## Deoxyribonucleotide biosynthesis, ADP/GDP/CDP/UDP => dATP/dGTP/dCTP/dUTP (module M00053, complete in this genome)
(1) ADP => dADP. dADP + Thioredoxin disulfide + H2O <=> Thioredoxin + ADP (R02017, EC 1.17.4.1). Catalysed by ribonucleoside-diphosphate reductase alpha chain: nrdZ (MBRA_29560), nrdE (MBRA_49160); ribonucleoside-diphosphate reductase beta chain: MBRA_12760, nrdF2 (MBRA_49130).
(2) dADP <=> dATP. ATP + dADP <=> ADP + dATP (R01137, EC 2.7.4.6). Catalysed by nucleoside-diphosphate kinase: ndkA (MBRA_33610).
(3) New starting compound: GDP => dGDP. dGDP + Thioredoxin disulfide + H2O <=> GDP + Thioredoxin (R02019, EC 1.17.4.1). Catalysed by ribonucleoside-diphosphate reductase alpha chain: nrdZ, nrdE; ribonucleoside-diphosphate reductase beta chain: MBRA_12760, nrdF2.
(4) dGDP <=> dGTP. ATP + dGDP <=> ADP + dGTP (R01857, EC 2.7.4.6). Catalysed by nucleoside-diphosphate kinase: ndkA.
(5) New starting compound: CDP => dCDP. dCDP + Thioredoxin disulfide + H2O <=> Thioredoxin + CDP (R02024, EC 1.17.4.1). Catalysed by ribonucleoside-diphosphate reductase alpha chain: nrdZ, nrdE; ribonucleoside-diphosphate reductase beta chain: MBRA_12760, nrdF2.
(6) dCDP <=> dCTP. ATP + dCDP <=> ADP + dCTP (R02326, EC 2.7.4.6). Catalysed by nucleoside-diphosphate kinase: ndkA.
(7) New starting compound: UDP <=> dUDP. dUDP + Thioredoxin disulfide + H2O <=> Thioredoxin + UDP (R02018, EC 1.17.4.1). Catalysed by ribonucleoside-diphosphate reductase alpha chain: nrdZ, nrdE; ribonucleoside-diphosphate reductase beta chain: MBRA_12760, nrdF2.
(8) dUDP <=> dUTP. ATP + dUDP <=> ADP + dUTP (R02331, EC 2.7.4.6). Catalysed by nucleoside-diphosphate kinase: ndkA.

## Pyrimidine deoxyribonucleotide biosynthesis, UDP => dTTP (module M00938, complete in this genome)
(1) UDP <=> dUDP. Reaction R02018 (nrdZ, nrdE, MBRA_12760, nrdF2), as in step 7 of module M00053.
(2) dUDP <=> dUTP. Reaction R02331 (ndkA), as in step 8 of module M00053.
(3) dUTP => dUMP. dUTP + H2O <=> dUMP + Diphosphate (R02100, EC 3.6.1.23). Catalysed by dUTP diphosphatase: MBRA_45150.
(4) dUMP => dTMP. dUMP + 5,10-Methylenetetrahydrofolate <=> Dihydrofolate + dTMP (R02101, EC 2.1.1.45). Catalysed by thymidylate synthase: thyA (MBRA_45850). Alternatively: 5,10-Methylenetetrahydrofolate + dUMP + NADPH + H+ <=> Tetrahydrofolate + dTMP + NADP+ (R06613, EC 2.1.1.148). Catalysed by thymidylate synthase (FAD): thyX (MBRA_45800).
(5) dTMP => dTDP. ATP + dTMP <=> ADP + dTDP (R02094, EC 2.7.4.9). Catalysed by dTMP kinase: tmk (MBRA_03410).
(6) dTDP <=> dTTP. ATP + dTDP <=> ADP + dTTP (R02093, EC 2.7.4.6). Catalysed by nucleoside-diphosphate kinase: ndkA.

## Guanine ribonucleotide biosynthesis, IMP => GDP,GTP (module M00050, complete in this genome)
(1) IMP => Xanthosine 5'-phosphate. IMP + NAD+ + H2O <=> Xanthosine 5'-phosphate + NADH + H+ (R01130, EC 1.1.1.205). Catalysed by IMP dehydrogenase: MBRA_05000, guaB (MBRA_05010).
(2) Xanthosine 5'-phosphate => GMP. ATP + Xanthosine 5'-phosphate + Ammonia <=> AMP + Diphosphate + GMP (R01230, EC 6.3.5.2). Catalysed by GMP synthase (glutamine-hydrolysing): guaA (MBRA_04930). Alternatively: ATP + Xanthosine 5'-phosphate + L-Glutamine + H2O <=> AMP + Diphosphate + GMP + L-Glutamate (R01231, EC 6.3.5.2). Catalysed by GMP synthase (glutamine-hydrolysing): guaA.
(3) GMP <=> GDP. ATP + GMP <=> ADP + GDP (R00332, EC 2.7.4.8). Catalysed by guanylate kinase: gmk (MBRA_43210).
(4) GDP <=> GTP. ATP + GDP <=> ADP + GTP (R00330, EC 2.7.4.6). Catalysed by nucleoside-diphosphate kinase: ndkA.

## Pyrimidine ribonucleotide biosynthesis, UMP => UDP/UTP,CDP/CTP (module M00052, complete in this genome)
(1) UMP <=> UDP. ATP + UMP <=> ADP + UDP (R00158, EC 2.7.4.22). Catalysed by uridylate kinase: pyrH (MBRA_47050).
(2) UDP <=> UTP. ATP + UDP <=> ADP + UTP (R00156, EC 2.7.4.6). Catalysed by nucleoside-diphosphate kinase: ndkA.
(3) UTP => CTP. ATP + UTP + Ammonia <=> ADP + Orthophosphate + CTP (R00571, EC 6.3.4.2). Catalysed by CTP synthase: pyrG (MBRA_40540). Alternatively: ATP + UTP + L-Glutamine + H2O <=> ADP + Orthophosphate + CTP + L-Glutamate (R00573, EC 6.3.4.2). Catalysed by CTP synthase: pyrG.
(4) CTP <=> CDP. ATP + CDP <=> ADP + CTP (R00570, EC 2.7.4.6). Catalysed by nucleoside-diphosphate kinase: ndkA.

## Adenine ribonucleotide biosynthesis, IMP => ADP,ATP (module M00049, complete in this genome)
(1) IMP => N6-(1,2-Dicarboxyethyl)-AMP. GTP + IMP + L-Aspartate <=> GDP + Orthophosphate + N6-(1,2-Dicarboxyethyl)-AMP (R01135, EC 6.3.4.4). Catalysed by adenylosuccinate synthase: purA (MBRA_11030).
(2) N6-(1,2-Dicarboxyethyl)-AMP => AMP. N6-(1,2-Dicarboxyethyl)-AMP <=> Fumarate + AMP (R01083, EC 4.3.2.2). Catalysed by adenylosuccinate lyase: purB (MBRA_21790).
(3) AMP <=> ADP. ATP + AMP <=> 2 ADP (R00127, EC 2.7.4.3). Catalysed by adenylate kinase: adk (MBRA_05960).
(4) ADP <=> ATP. ATP + NDP <=> ADP + Nucleoside triphosphate (R00331, EC 2.7.4.6). Catalysed by nucleoside-diphosphate kinase: ndkA.

## Further reactions
Adenosine => Inosine. Adenosine + H2O <=> Inosine + Ammonia (R01560, EC 3.5.4.4). Catalysed by adenosine deaminase: add (MBRA_04340); purine-nucleoside/S-methyl-5'-thioadenosine phosphorylase / adenosine deaminase: MBRA_36670.
Inosine <=> Hypoxanthine. Inosine + Orthophosphate <=> Hypoxanthine + alpha-D-Ribose 1-phosphate (R01863, EC 2.4.2.1). Catalysed by purine-nucleoside phosphorylase: punA (MBRA_04260); purine-nucleoside/S-methyl-5'-thioadenosine phosphorylase / adenosine deaminase: MBRA_36670.
Guanosine <=> Guanine. Guanosine + Orthophosphate <=> Guanine + alpha-D-Ribose 1-phosphate (R02147, EC 2.4.2.1). Catalysed by purine-nucleoside phosphorylase: punA; purine-nucleoside/S-methyl-5'-thioadenosine phosphorylase / adenosine deaminase: MBRA_36670.
Adenine <=> AMP. AMP + Diphosphate <=> Adenine + 5-Phospho-alpha-D-ribose 1-diphosphate (R00190, EC 2.4.2.7). Catalysed by adenine phosphoribosyltransferase: apt (MBRA_43960).
Hypoxanthine => IMP. IMP + Diphosphate <=> Hypoxanthine + 5-Phospho-alpha-D-ribose 1-diphosphate (R01132, EC 2.4.2.8). Catalysed by hypoxanthine phosphoribosyltransferase: hpt (MBRA_19170).
GMP => IMP. IMP + Ammonia + NADP+ <=> GMP + NADPH + H+ (R01134, EC 1.7.1.7). Catalysed by GMP reductase: MBRA_39430.
dGTP => Deoxyguanosine. dGTP + H2O <=> Deoxyguanosine + Triphosphate (R01856, EC 3.1.5.1). Catalysed by dGTPase: dgt (MBRA_34770).
Deoxyguanosine <=> Guanine. Deoxyguanosine + Orthophosphate <=> Guanine + 2-Deoxy-D-ribose 1-phosphate (R01969, EC 2.4.2.1). Catalysed by purine-nucleoside phosphorylase: punA.
Guanine => GMP. GMP + Diphosphate <=> Guanine + 5-Phospho-alpha-D-ribose 1-diphosphate (R01229, EC 2.4.2.8). Catalysed by hypoxanthine phosphoribosyltransferase: hpt.
dGMP <=> dGDP. ATP + dGMP <=> ADP + dGDP (R02090, EC 2.7.4.8). Catalysed by guanylate kinase: gmk.
Uracil => UMP. UMP + Diphosphate <=> Uracil + 5-Phospho-alpha-D-ribose 1-diphosphate (R00966, EC 2.4.2.9). Catalysed by uracil phosphoribosyltransferase: upp (MBRA_04280); pyrimidine operon attenuation protein / uracil phosphoribosyltransferase: pyrR (MBRA_43310).
CMP <=> CDP. ATP + CMP <=> ADP + CDP (R00512, EC 2.7.4.25). Catalysed by CMP/dCMP kinase: cmk (MBRA_40460).
Cytidine => Uridine. Cytidine + H2O <=> Uridine + Ammonia (R01878, EC 3.5.4.5). Catalysed by cytidine deaminase: cdd (MBRA_04360).
dUMP => dUDP. ATP + dUMP <=> ADP + dUDP (R02098, EC 2.7.4.9). Catalysed by dTMP kinase: tmk.
dCMP <=> dCDP. ATP + dCMP <=> ADP + dCDP (R01665, EC 2.7.4.25). Catalysed by CMP/dCMP kinase: cmk.
Deoxycytidine => Deoxyuridine. Deoxycytidine + H2O <=> Deoxyuridine + Ammonia (R02485, EC 3.5.4.5). Catalysed by cytidine deaminase: cdd.
dCTP => dUTP. dCTP + H2O <=> dUTP + Ammonia (R02325, EC 3.5.4.13). Catalysed by dCTP deaminase: dcd (MBRA_11530).
Thymidine <=> Thymine. Thymidine + Orthophosphate <=> Thymine + 2-Deoxy-D-ribose 1-phosphate (R01570, EC 2.4.2.4). Catalysed by thymidine phosphorylase: deoA (MBRA_04350).
dTTP => dTMP. dTTP + H2O <=> dTMP + Diphosphate (R11323, EC 3.6.1.9, 3.6.1.-). Catalysed by nucleoside triphosphate diphosphatase: mazG (MBRA_26490); nucleoside triphosphate pyrophosphatase: MBRA_03920.
Inosine => Hypoxanthine. Inosine + H2O <=> Hypoxanthine + D-Ribose (R01770, EC 3.2.2.1). Catalysed by purine nucleosidase: MBRA_04900.
Adenosine <=> AMP. ATP + Adenosine <=> ADP + AMP (R00185, EC 2.7.1.20). Catalysed by adenosine kinase: adoK (MBRA_36190).
Adenosine => Adenine. Adenosine + H2O <=> Adenine + D-Ribose (R01245, EC 3.2.2.1). Catalysed by purine nucleosidase: MBRA_04900.
Adenosine <=> Adenine. Adenosine + Orthophosphate <=> Adenine + alpha-D-Ribose 1-phosphate (R01561, EC 2.4.2.1). Catalysed by purine-nucleoside phosphorylase: punA; purine-nucleoside/S-methyl-5'-thioadenosine phosphorylase / adenosine deaminase: MBRA_36670.
Xanthine => Xanthosine 5'-phosphate. Xanthosine 5'-phosphate + Diphosphate <=> Xanthine + 5-Phospho-alpha-D-ribose 1-diphosphate (R02142, EC 2.4.2.8). Catalysed by hypoxanthine phosphoribosyltransferase: hpt.
Xanthosine => Xanthine. Xanthosine + H2O <=> Xanthine + D-Ribose (R02143, EC 3.2.2.1). Catalysed by purine nucleosidase: MBRA_04900.
Xanthosine <=> Xanthine. Xanthosine + Orthophosphate <=> Xanthine + alpha-D-Ribose 1-phosphate (R02297, EC 2.4.2.1). Catalysed by purine-nucleoside phosphorylase: punA.
ATP => AMP. ATP + H2O <=> AMP + Diphosphate (R00087, EC 3.6.1.9). Catalysed by nucleoside triphosphate diphosphatase: mazG.
GTP => GMP. GTP + H2O <=> GMP + Diphosphate (R00426, EC 3.6.1.9). Catalysed by nucleoside triphosphate diphosphatase: mazG.
UTP => UMP. UTP + H2O <=> UMP + Diphosphate (R00662, EC 3.6.1.9, 3.6.1.-). Catalysed by nucleoside triphosphate diphosphatase: mazG; nucleoside triphosphate pyrophosphatase: MBRA_03920.
CTP => CMP. CTP + H2O <=> CMP + Diphosphate (R00515, EC 3.6.1.9, 3.6.1.-). Catalysed by nucleoside triphosphate diphosphatase: mazG; nucleoside triphosphate pyrophosphatase: MBRA_03920.
Guanosine => Guanine. Guanosine + H2O <=> Guanine + D-Ribose (R01677, EC 3.2.2.1). Catalysed by purine nucleosidase: MBRA_04900.
XTP => Xanthosine 5'-phosphate. XTP + H2O <=> Xanthosine 5'-phosphate + Diphosphate (R02720, EC 3.6.1.66). Catalysed by XTP/dITP diphosphohydrolase: rdgB (MBRA_31240).
dIDP <=> dITP. ATP + dIDP <=> ADP + dITP (R03530, EC 2.7.4.6). Catalysed by nucleoside-diphosphate kinase: ndkA.
dITP => 2'-Deoxyinosine 5'-phosphate. dITP + H2O <=> 2'-Deoxyinosine 5'-phosphate + Diphosphate (R03531, EC 3.6.1.66). Catalysed by XTP/dITP diphosphohydrolase: rdgB.
Deoxyinosine <=> Hypoxanthine. Deoxyinosine + Orthophosphate <=> Hypoxanthine + 2-Deoxy-D-ribose 1-phosphate (R02748, EC 2.4.2.1). Catalysed by purine-nucleoside phosphorylase: punA.
IDP <=> ITP. ATP + IDP <=> ADP + ITP (R00722, EC 2.7.4.6). Catalysed by nucleoside-diphosphate kinase: ndkA.
dAMP <=> dADP. ATP + dAMP <=> ADP + dADP (R01547, EC 2.7.4.3). Catalysed by adenylate kinase: adk.
Deoxyadenosine => Deoxyinosine. Deoxyadenosine + H2O <=> Deoxyinosine + Ammonia (R02556, EC 3.5.4.4). Catalysed by adenosine deaminase: add.
Deoxyadenosine <=> Adenine. Deoxyadenosine + Orthophosphate <=> Adenine + 2-Deoxy-D-ribose 1-phosphate (R02557, EC 2.4.2.1). Catalysed by purine-nucleoside phosphorylase: punA.

## Modules complete in this genome
Adenine ribonucleotide biosynthesis, IMP => ADP,ATP (M00049)
Guanine ribonucleotide biosynthesis, IMP => GDP,GTP (M00050)
Pyrimidine ribonucleotide biosynthesis, UMP => UDP/UTP,CDP/CTP (M00052)
Deoxyribonucleotide biosynthesis, ADP/GDP/CDP/UDP => dATP/dGTP/dCTP/dUTP (M00053)
Pyrimidine deoxyribonucleotide biosynthesis, UDP => dTTP (M00938)
